A KEGG organism pathway
Organism: Thalassotalea sp. LPB0316 (Prokaryotes > Bacteria > other Gammaproteobacteria > Thalassotalea)
Derived from the reference map by orthology, which does not show that the pathway is active here.

[Reactions]
  2-Hydroxymuconate semialdehyde => 2-Hydroxymuconate. 2-Hydroxymuconate semialdehyde + NAD+ + H2O <=> 2-Hydroxymuconate + NADH + H+ (R02762, EC 1.2.1.85). Catalysed by aminomuconate-semialdehyde/2-hydroxymuconate-6-semialdehyde dehydrogenase: LP316_08945.
  3-Oxoadipyl-CoA => Succinyl-CoA + Acetyl-CoA. Succinyl-CoA + Acetyl-CoA <=> CoA + 3-Oxoadipyl-CoA (R00829, EC 2.3.1.16). Catalysed by acetyl-CoA acyltransferase: fadA (LP316_04995), fadI (LP316_08685).
  3-Hydroxypimeloyl-CoA => 3-Oxopimeloyl-CoA. 3-Hydroxypimeloyl-CoA + NAD+ <=> 3-Oxopimeloyl-CoA + NADH + H+ (R05305, EC 1.1.1.35). Catalysed by 3-hydroxyacyl-CoA dehydrogenase / enoyl-CoA hydratase / 3-hydroxybutyryl-CoA epimerase: fadJ (LP316_08690); 3-hydroxyacyl-CoA dehydrogenase / enoyl-CoA hydratase / 3-hydroxybutyryl-CoA epimerase / enoyl-CoA isomerase: fadB (LP316_04990).
  3-Oxopimeloyl-CoA => Glutaryl-CoA. 3-Oxopimeloyl-CoA + CoA <=> Glutaryl-CoA + Acetyl-CoA (R05586, EC 2.3.1.16). Catalysed by acetyl-CoA acyltransferase: fadA, fadI.
  Glutaryl-CoA => Crotonoyl-CoA. Glutaryl-CoA + Electron-transferring flavoprotein <=> Crotonoyl-CoA + Reduced electron-transferring flavoprotein + CO2 (R02488, EC 1.3.8.6). Catalysed by glutaryl-CoA dehydrogenase: LP316_00960.
  Crotonoyl-CoA => (S)-3-Hydroxybutanoyl-CoA. (S)-3-Hydroxybutanoyl-CoA <=> Crotonoyl-CoA + H2O (R03026, EC 4.2.1.17). Catalysed by 3-hydroxyacyl-CoA dehydrogenase / enoyl-CoA hydratase / 3-hydroxybutyryl-CoA epimerase: fadJ; 3-hydroxyacyl-CoA dehydrogenase / enoyl-CoA hydratase / 3-hydroxybutyryl-CoA epimerase / enoyl-CoA isomerase: fadB.
  Acetoacetyl-CoA => Acetyl-CoA. 2 Acetyl-CoA <=> CoA + Acetoacetyl-CoA (R00238, EC 2.3.1.16, 2.3.1.9). Catalysed by acetyl-CoA C-acetyltransferase: LP316_10230; acetyl-CoA acyltransferase: fadA, fadI.
  Glutaconyl-1-CoA => Crotonoyl-CoA. Glutaconyl-1-CoA <=> Crotonoyl-CoA + CO2 (R03028, EC 1.3.8.6, 7.2.4.5). Catalysed by carboxybiotin decarboxylase: LP316_15060.

The pathway described above: Benzoate degradation - Thalassotalea sp. LPB0316
KEGG pathway thab00362
Class: Metabolism > Xenobiotics biodegradation and metabolism
